One subsystem of Path2Models BMID000000141500, a genome-scale metabolic model of Enterobacter cloacae (strain SCF1): 14 reactions and 13 genes.
The model assigns no subsystems; reactions are grouped by the KEGG pathway of their KEGG reaction, so a group may be only a fragment of its pathway. Arrows are two-way because the pipeline did not curate directions.

- glycerone phosphate <=> D-glyceraldehyde 3-phosphate in the intracellular. D-glyceraldehyde-3-phosphate aldose-ketose-isomerase (EC 5.3.1.1), encoded by Entcl_0092 or MetaCyc_GH9V_93_MONOMER. KEGG R01015.
- H2O + 1D-myo-inositol 4-phosphate(2-) <=> myo-inositol + phosphate in the intracellular. 1D-myo-Inositol 4-phosphate phosphohydrolase (EC 3.1.3.25), encoded by Entcl_1216. KEGG R01186.
- H2O + 1D-myo-inositol 3-phosphate(2-) <=> myo-inositol + phosphate in the intracellular. 1D-myo-Inositol 3-phosphate phosphohydrolase (EC 3.1.3.25), encoded by Entcl_1216 or MetaCyc_GH9V_1244_MONOMER. KEGG R01187.
- H(+) + NADH(2-) + 2,4,6/3,5-pentahydroxycyclohexanone <=> myo-inositol + NAD(+) in the intracellular. myo-Inositol:NAD+ 2-oxidoreductase (EC 1.1.1.18), encoded by Entcl_1259. KEGG R01183.
- H2O + 1D-myo-inositol 1-phosphate(2-) <=> myo-inositol + phosphate in the intracellular. 1D-myo-Inositol 1-phosphate phosphohydrolase (EC 3.1.3.25), encoded by Entcl_1216 or MetaCyc_GH9V_1244_MONOMER or MetaCyc_GH9V_4011_MONOMER. KEGG R01185.
- CoA + 3-oxopropanoate + NAD(+) <=> NADH(2-) + CO(2) + acetyl-CoA(4-) in the intracellular. 3-Oxopropanoate:NAD+ oxidoreductase (decarboxylating, CoA-acetylating) (EC 1.2.1.-, 1.2.1.18, 1.2.1.27), encoded by Entcl_1257 or MetaCyc_GH9V_1285_MONOMER. KEGG R00705.
- CO(2) + acetyl-CoA(4-) + NADPH <=> CoA + 3-oxopropanoate + NADP(+) in the intracellular. 3-Oxopropanoate:NADP+ oxidoreductase (decarboxylating, CoA-acetylating) (EC 1.2.1.-, 1.2.1.18), encoded by Entcl_1257. KEGG R00706.
- 3-oxopropanoate + glycerone phosphate <=> 6-phosphonato-5-dehydro-2-deoxy-D-gluconate(3-) in the intracellular. 2-Deoxy-5-keto-D-gluconic acid 6-phosphate Dihydroxyacetone phosphate-lyase (EC 4.1.2.13, 4.1.2.29), encoded by MetaCyc_GH9V_4165_MONOMER. KEGG R05378.
- H(+) + 6-phosphonato-5-dehydro-2-deoxy-D-gluconate(3-) + ADP <=> 5-dehydro-2-deoxy-D-gluconate + ATP in the intracellular. ATP:5-dehydro-2-deoxy-D-gluconate 6-phosphotransferase (EC 2.7.1.92), encoded by Entcl_1264. KEGG R05661.
- 5-dehydro-2-deoxy-D-gluconate <=> 5-deoxy-D-glucuronate in the intracellular. 5-Deoxy-glucuranate isomerase (EC 5.3.1.-, 5.3.1.n1), encoded by Entcl_1266. KEGG R08503.
- H(+) + 3D-3,5/4-trihydroxycyclohexane-1,2-dione + H2O <=> H(+) + 5-deoxy-D-glucuronate in the intracellular. 3D-(3,5/4)-Trihydroxycyclohexane-1,2-dione acylhydrolase (decyclizing) (EC 3.7.1.-, 3.7.1.n2), encoded by Entcl_1258. KEGG R08603.
- H(+) + NADH(2-) + 2D-2,3,5/4,6-pentahydroxycyclohexanone <=> 1D-chiro-inositol + NAD(+) in the intracellular. D-chiro-inositol:NAD+ oxidoreductase (EC 1.1.1.18, 1.1.1.n6), encoded by Entcl_1259. KEGG R09951.
- H(+) + 3D-3,5/4-trihydroxycyclohexane-1,2-dione + H2O <=> 2,4,6/3,5-pentahydroxycyclohexanone in the intracellular. 2,4,6/3,5-Pentahydroxycyclohexanone hydro-lyase (EC 4.2.1.44), encoded by Entcl_1265. KEGG R02782.
- beta-D-glucose 6-phosphate(2-) <=> 1D-myo-inositol 3-phosphate(2-) in the intracellular. 1D-myo-inositol-3-phosphate lyase (isomerizing) (EC 5.5.1.4), no gene assigned. KEGG R07324.

Subsystem: Inositol phosphate metabolism